AGORA2 Salmonella enterica subsp enterica serovar Enteritidis str CDC 2010K 1882: Purine synthesis
Organism: Salmonella enterica subsp enterica serovar Enteritidis str CDC 2010K 1882
13 reactions and 12 genes.

- N6-(1,2-Dicarboxyethyl)-AMP ⇌ AMP + Fumarate in the cytosol. adenylsuccinate lyase (EC 4.3.2.2), encoded by SEEE1882_RS35865.
- (S)-2-[5-Amino-1-(5-phospho-D-ribosyl)imidazole-4-carboxamido]succinate ⇌ 5-Amino-1-(5-Phospho-D-ribosyl)imidazole-4-carboxamide + Fumarate in the cytosol. adenylosuccinate lyase (EC 4.3.2.2), encoded by SEEE1882_RS35865.
- 10-Formyltetrahydrofolate + 5-Amino-1-(5-Phospho-D-ribosyl)imidazole-4-carboxamide ⇌ 5-Formamido-1-(5-phospho-D-ribosyl)imidazole-4-carboxamide + 5,6,7,8-Tetrahydrofolate in the cytosol. Phosphoribosylaminoimidazolecarboxamide Formyltransferase (EC 2.1.2.3), encoded by 882872.3.33_12.peg.
- H2O + IMP ⇌ 5-Formamido-1-(5-phospho-D-ribosyl)imidazole-4-carboxamide in the cytosol. IMP Cyclohydrolase (EC 2.1.2.3, 3.5.4.10), encoded by 882872.3.33_12.peg.
- L-glutamine + H2O + 5-Phospho-alpha-D-ribose 1-diphosphate → L-glutamate + Diphosphate + 5-Phospho-beta-D-ribosylamine in the cytosol. Glutamine Phosphoribosyldiphosphate Amidotransferase (EC 2.4.2.14), encoded by 882872.3.1888.peg.
- ATP + Glycine + 5-Phospho-beta-D-ribosylamine → ADP + N1-(5-Phospho-D-ribosyl)glycinamide + H+ + phosphate in the cytosol. phosphoribosylglycinamide synthetase (EC 6.3.4.13), encoded by 882872.3.32.peg.
- 10-Formyltetrahydrofolate + N1-(5-Phospho-D-ribosyl)glycinamide → N2-Formyl-N1-(5-phospho-D-ribosyl)glycinamide + H+ + 5,6,7,8-Tetrahydrofolate in the cytosol. phosphoribosylglycinamide formyltransferase, irreversible (EC 2.1.2.2), encoded by 882872.3.4038_3.peg or 882872.3.4330_4.peg.
- ATP + N2-Formyl-N1-(5-phospho-D-ribosyl)glycinamide + L-glutamine + H2O → ADP + 2-(Formamido)-N1-(5-phospho-D-ribosyl)acetamidine + L-glutamate + H+ + phosphate in the cytosol. Phosphoribosylformylglycinamidine Synthase (EC 6.3.5.3), encoded by 882872.3.4119_5_6.peg or 882872.3.4119_5_6.peg.
- ATP + 2-(Formamido)-N1-(5-phospho-D-ribosyl)acetamidine → ADP + 5-amino-1-(5-phospho-D-ribosyl)imidazole + 2 H+ + phosphate in the cytosol. phosphoribosylaminoimidazole synthase (EC 6.3.3.1), encoded by 882872.3.4037_8.peg.
- 5-amino-1-(5-phospho-D-ribosyl)imidazole + ATP + Bicarbonate → 5-amino-1-(5-phospho-D-ribosyl)imidazole-4-carboxylate + ADP + H+ + phosphate in the cytosol. Phosphoribosylaminoimidazole carboxylase (EC 4.1.1.21), encoded by 882872.3.3749_15.peg.
- 5-amino-1-(5-phospho-D-ribosyl)imidazole-4-carboxylate + L-aspartate + ATP → (S)-2-[5-Amino-1-(5-phospho-D-ribosyl)imidazole-4-carboxamido]succinate + ADP + H+ + phosphate in the cytosol. phosphoribosylaminoimidazolesuccinocarboxamide synthase (EC 6.3.2.6), encoded by 882872.3.4022_10.peg.
- ATP + Formate + N1-(5-Phospho-D-ribosyl)glycinamide → ADP + N2-Formyl-N1-(5-phospho-D-ribosyl)glycinamide + H+ + phosphate in the cytosol. GAR transformylase-T (EC 2.1.2.-), encoded by SEEE1882_RS44340.
- ATP + Inosine → ADP + H+ + IMP in the cytosol. Insosine Kinase (EC 2.7.1.73), encoded by SEEE1882_RS41405.